One subsystem of target_model_Cluster23_nrps (kaist-sbml/gem), a genome-scale metabolic model of an organism or community that the file does not name: 10 reactions and 9 genes.

- two linked disacharide pentapeptide and tripeptide murein units (uncrosslinked, middle of chain) + H2O -> two linked disacharide tetrapeptide and tripeptide murein units (uncrosslinked, middle of chain) + D-Alanine in the cytoplasm. murein D,D-carboxypeptidase (murein5p3p), encoded by SAP1_RS24155 or SAP1_RS17715 or SAP1_RS30560.
- 2 Undecaprenyl-diphospho-N-acetylmuramoyl-(N-acetylglucosamine)-L-ala-D-glu-meso-2,6-diaminopimeloyl-D-ala-D-ala -> two linked disacharide pentapeptide murein units (uncrosslinked, middle of chain) + 2 H+ + 2 Undecaprenyl diphosphate in the cytoplasm. murein polymerizing transglycosylase, encoded by SAP1_RS22510 or SAP1_RS32935 or SAP1_RS15400 or SAP1_RS20975 or SAP1_RS22310.
- two linked disacharide pentapeptide murein units (uncrosslinked, middle of chain) -> D-Alanine + two disacharide linked murein units, pentapeptide crosslinked tetrapeptide (A2pm->D-ala) (middle of chain) in the cytoplasm. murein crosslinking transpeptidase 1A:(A2pm->D-ala), encoded by SAP1_RS22510 or SAP1_RS32935 or SAP1_RS15400 or SAP1_RS28240.
- two disacharide linked murein units, pentapeptide crosslinked tetrapeptide (A2pm->D-ala) (middle of chain) + H2O -> two disacharide linked murein units, tetrapeptide corsslinked tetrapeptide (A2pm->D-ala) (middle of chain) + D-Alanine in the cytoplasm. murein D,D-carboxypeptidase (murein5px4p), encoded by SAP1_RS24155 or SAP1_RS17715 or SAP1_RS30560.
- two linked disacharide pentapeptide murein units (uncrosslinked, middle of chain) -> D-Alanyl-D-alanine + two disacharide linked murein units, pentapeptide corsslinked tripeptide (A2pm->A2pm) (middle of chain) in the cytoplasm. murein crosslinking transpeptidase 1B:(A2pm->A2pm), encoded by SAP1_RS22510 or SAP1_RS32935 or SAP1_RS15400.
- H2O + two linked disacharide pentapeptide murein units (uncrosslinked, middle of chain) -> two linked disacharide pentapeptide and tetrapeptide murein units (uncrosslinked, middle of chain) + D-Alanine in the cytoplasm. murein D,D-carboxypeptidase (murein5p5p), encoded by SAP1_RS24155 or SAP1_RS17715 or SAP1_RS30560.
- H2O + two linked disacharide pentapeptide and tetrapeptide murein units (uncrosslinked, middle of chain) -> two linked disacharide tetrapeptide murein units (uncrosslinked, middle of chain) + D-Alanine in the cytoplasm. murein D,D-carboxypeptidase (murein5p4p), encoded by SAP1_RS24155 or SAP1_RS17715 or SAP1_RS30560.
- two linked disacharide pentapeptide murein units (uncrosslinked, middle of chain) + Undecaprenyl-diphospho-N-acetylmuramoyl-(N-acetylglucosamine)-L-ala-D-glu-meso-2,6-diaminopimeloyl-D-ala-D-ala -> three linked disacharide pentapeptide murein units (uncrosslinked, middle of chain) + H+ + Undecaprenyl diphosphate in the cytoplasm. murein polymerizing transglycosylase 2 (three linked units), encoded by SAP1_RS22510 or SAP1_RS32935 or SAP1_RS15400 or SAP1_RS20975 or SAP1_RS22310.
- three linked disacharide pentapeptide murein units (uncrosslinked, middle of chain) -> three disacharide linked murein units (pentapeptide crosslinked tetrapeptide (A2pm->D-ala) tetrapeptide corsslinked tetrapeptide (A2pm->D-ala)) (middle of chain) + 2 D-Alanine in the cytoplasm. murein crosslinking transpeptidase 1A:(A2pm->D-ala), encoded by SAP1_RS22510 or SAP1_RS32935 or SAP1_RS15400 or SAP1_RS28240.
- three disacharide linked murein units (pentapeptide crosslinked tetrapeptide (A2pm->D-ala) tetrapeptide corsslinked tetrapeptide (A2pm->D-ala)) (middle of chain) + H2O -> D-Alanine + three disacharide linked murein units (tetrapeptide crosslinked tetrapeptide (A2pm->D-ala) & tetrapeptide corsslinked tetrapeptide (A2pm->D-ala)) (middle of chain) in the cytoplasm. murein D,D-carboxypeptidase (murein5px4px4p), encoded by SAP1_RS24155 or SAP1_RS17715 or SAP1_RS30560.

Genes: SAP1_RS22510, SAP1_RS32935, SAP1_RS15400, SAP1_RS28240, SAP1_RS24155, SAP1_RS17715, SAP1_RS30560, SAP1_RS20975, SAP1_RS22310

Subsystem: Murein Biosynthesis